# Cardiolipin Biosynthesis CL(i-14:0/15:0/i-16:0/22:0) (SMP0681233)

Organism: Rattus norvegicus
Category: Metabolite Pathway / Metabolic
Propagated by homology from SMP0233180

## Summary
Cardiolipin (CL) is an important component of the inner mitochondrial membrane where it constitutes about 20% of the total lipid composition. It is essential for the optimal function of numerous enzymes that are involved in mitochondrial energy metabolism (Wikipedia). Cardiolipin biosynthesis occurs mainly in the mitochondria, but there also exists an alternative synthesis route for CDP-diacylglycerol that takes place in the endoplasmic reticulum. This second route may supplement this pathway. All membrane-localized enzymes are coloured dark green in the image. First, dihydroxyacetone phosphate (or glycerone phosphate) from glycolysis is used by the cytosolic enzyme glycerol-3-phosphate dehydrogenase [NAD(+)] to synthesize sn-glycerol 3-phosphate. Second, the mitochondrial outer membrane enzyme glycerol-3-phosphate acyltransferase esterifies an acyl-group to the sn-1 position of sn-glycerol 3-phosphate to form 1-acyl-sn-glycerol 3-phosphate (lysophosphatidic acid or LPA). Third, the enzyme 1-acyl-sn-glycerol-3-phosphate acyltransferase converts LPA into phosphatidic acid (PA or 1,2-diacyl-sn-glycerol 3-phosphate) by esterifying an acyl-group to the sn-2 position of the glycerol backbone. PA is then transferred to the inner mitochondrial membrane to continue cardiolipin synthesis. Fourth, magnesium-dependent phosphatidate cytidylyltransferase catalyzes the conversion of PA into CDP-diacylglycerol. Fifth, CDP-diacylglycerol--glycerol-3-phosphate 3-phosphatidyltransferase synthesizes phosphatidylglycerophosphate (PGP). Sixth, phosphatidylglycerophosphatase and protein-tyrosine phosphatase dephosphorylates PGP to form phosphatidylglycerol (PG). Last, cardiolipin synthase catalyzes the synthesis of cardiolipin by transferring a phosphatidyl group from a second CDP-diacylglycerol to PG. It requires a divalent metal cation cofactor.

## References
PMID 15057822, PMID 22673903, PMID 15489334, PMID 15632090